One subsystem of Path2Models BMID000000141699, a genome-scale metabolic model of Nocardia farcinica (strain IFM 10152): 4 reactions and 4 genes.
The model assigns no subsystems; reactions are grouped by the KEGG pathway of their KEGG reaction, so a group may be only a fragment of its pathway. Arrows are two-way because the pipeline did not curate directions.

- 4-hydroxycinnamyl alcohol <=> p-hydroxyphenyl lignin in the intracellular. Donor:hydrogen-peroxide oxidoreductase (EC 1.11.1.21, 1.11.1.7), encoded by katG [nfa29500].
- coniferol <=> guaiacyl lignin in the intracellular. Donor:hydrogen-peroxide oxidoreductase (EC 1.11.1.21, 1.11.1.7), encoded by katG [nfa29500].
- sinapyl alcohol <=> syringal lignin in the intracellular. Donor:hydrogen-peroxide oxidoreductase (EC 1.11.1.21, 1.11.1.7), encoded by katG [nfa29500].
- H2O + cis-beta-D-glucosyl-2-hydroxycinnamate <=> cis-2-coumarate + D-glucopyranose in the intracellular. beta-D-Glucosyl-2-coumarinate glucohydrolase (EC 3.2.1.21), encoded by NFA_RS13105 [nfa26190] or NFA_RS14775 [nfa29580] or NFA_RS16965 [nfa34000].

Genes: katG, NFA_RS13105, NFA_RS14775, NFA_RS16965

Subsystem: Phenylpropanoid biosynthesis